# Biosynthesis of nucleotide sugars - Aeromonas media
KEGG pathway amed01250
Organism: Aeromonas media (Prokaryotes > Bacteria > other Gammaproteobacteria > Aeromonas)
The steps and any description are KEGG's general ones. This genome's genes are matched to them by orthology.
Only part of this genome's gene assignments is listed here.
Class: Pathway map

UDP-MurNAc biosynthesis, Fru-6P => UDP-MurNAc (module M00995, complete in this genome):
1) D-Fructose 6-phosphate => D-Glucosamine 6-phosphate. L-Glutamine + D-Fructose 6-phosphate <=> L-Glutamate + D-Glucosamine 6-phosphate (R00768, EC 2.6.1.16). Catalysed by glutamine---fructose-6-phosphate transaminase (isomerizing): B224_5397.
2) D-Glucosamine 6-phosphate => alpha-D-Glucosamine 1-phosphate. alpha-D-Glucosamine 1-phosphate <=> D-Glucosamine 6-phosphate (R02060, EC 5.4.2.10). Catalysed by phosphoglucosamine mutase: B224_0852.
3) alpha-D-Glucosamine 1-phosphate => N-Acetyl-alpha-D-glucosamine 1-phosphate. Acetyl-CoA + alpha-D-Glucosamine 1-phosphate <=> CoA + N-Acetyl-alpha-D-glucosamine 1-phosphate (R05332, EC 2.3.1.157). Catalysed by bifunctional UDP-N-acetylglucosamine pyrophosphorylase / glucosamine-1-phosphate N-acetyltransferase: B224_5387.
4) N-Acetyl-alpha-D-glucosamine 1-phosphate => UDP-N-acetyl-alpha-D-glucosamine. UTP + N-Acetyl-alpha-D-glucosamine 1-phosphate <=> Diphosphate + UDP-N-acetyl-alpha-D-glucosamine (R00416, EC 2.7.7.23). Catalysed by bifunctional UDP-N-acetylglucosamine pyrophosphorylase / glucosamine-1-phosphate N-acetyltransferase: B224_5387.
5) UDP-N-acetyl-alpha-D-glucosamine => UDP-N-acetyl-3-(1-carboxyvinyl)-D-glucosamine. Phosphoenolpyruvate + UDP-N-acetyl-alpha-D-glucosamine <=> UDP-N-acetyl-3-(1-carboxyvinyl)-D-glucosamine + Orthophosphate (R00660, EC 2.5.1.7). Catalysed by UDP-N-acetylglucosamine 1-carboxyvinyltransferase: B224_0016.
6) UDP-N-acetyl-3-(1-carboxyvinyl)-D-glucosamine => UDP-N-acetylmuramate. UDP-N-acetylmuramate + NAD+ <=> UDP-N-acetyl-3-(1-carboxyvinyl)-D-glucosamine + NADH + H+ (R03191, EC 1.3.1.98). Catalysed by UDP-N-acetylmuramate dehydrogenase: B224_5010. Alternatively: UDP-N-acetylmuramate + NADP+ <=> UDP-N-acetyl-3-(1-carboxyvinyl)-D-glucosamine + NADPH + H+ (R03192, EC 1.3.1.98). Catalysed by UDP-N-acetylmuramate dehydrogenase: B224_5010.

ADP-LDmanHep biosynthesis, sedoheptulose-7P => ADP-LDmanHep (module M00064, complete in this genome):
1) Sedoheptulose 7-phosphate <=> D-glycero-beta-D-manno-Heptose 7-phosphate (R05645, EC 5.3.1.28). Catalysed by D-sedoheptulose 7-phosphate isomerase: B224_3591.
2) D-glycero-beta-D-manno-Heptose 7-phosphate => D-glycero-beta-D-manno-Heptose 1,7-bisphosphate. ATP + D-glycero-beta-D-manno-Heptose 7-phosphate <=> ADP + D-glycero-beta-D-manno-Heptose 1,7-bisphosphate (R05646, EC 2.7.1.167). Catalysed by D-beta-D-heptose 7-phosphate kinase / D-beta-D-heptose 1-phosphate adenosyltransferase: B224_4788.
3) D-glycero-beta-D-manno-Heptose 1,7-bisphosphate => D-glycero-beta-D-manno-Heptose 1-phosphate. D-glycero-beta-D-manno-Heptose 1,7-bisphosphate + H2O <=> D-glycero-beta-D-manno-Heptose 1-phosphate + Orthophosphate (R05647, EC 3.1.3.82). Catalysed by D-glycero-D-manno-heptose 1,7-bisphosphate phosphatase: B224_4979.
4) D-glycero-beta-D-manno-Heptose 1-phosphate => ADP-D-glycero-beta-D-manno-heptose. ATP + D-glycero-beta-D-manno-Heptose 1-phosphate <=> Diphosphate + ADP-D-glycero-beta-D-manno-heptose (R05644, EC 2.7.7.70). Catalysed by D-beta-D-heptose 7-phosphate kinase / D-beta-D-heptose 1-phosphate adenosyltransferase: B224_4788.
5) ADP-D-glycero-beta-D-manno-heptose <=> ADP-L-glycero-beta-D-manno-heptose (R05176, EC 5.1.3.20). Catalysed by ADP-L-glycero-D-manno-heptose 6-epimerase: B224_5694.

CMP-KDO biosynthesis, ribulose-5P => CMP-KDO (module M00063, complete in this genome):
1) D-Ribulose 5-phosphate => D-Arabinose 5-phosphate. D-Arabinose 5-phosphate <=> D-Ribulose 5-phosphate (R01530, EC 5.3.1.13). Catalysed by arabinose-5-phosphate isomerase: B224_0026.
2) D-Arabinose 5-phosphate => 3-Deoxy-D-manno-octulosonate 8-phosphate. 3-Deoxy-D-manno-octulosonate 8-phosphate + Orthophosphate <=> Phosphoenolpyruvate + D-Arabinose 5-phosphate + H2O (R03254, EC 2.5.1.55). Catalysed by 2-dehydro-3-deoxyphosphooctonate aldolase (KDO 8-P synthase): B224_1048.
3) 3-Deoxy-D-manno-octulosonate 8-phosphate => 3-Deoxy-D-manno-octulosonate. 3-Deoxy-D-manno-octulosonate 8-phosphate + H2O <=> 3-Deoxy-D-manno-octulosonate + Orthophosphate (R03350, EC 3.1.3.45). Catalysed by 3-deoxy-D-manno-octulosonate 8-phosphate phosphatase (KDO 8-P phosphatase): B224_0027.
4) 3-Deoxy-D-manno-octulosonate => CMP-3-deoxy-D-manno-octulosonate. CTP + 3-Deoxy-D-manno-octulosonate <=> Diphosphate + CMP-3-deoxy-D-manno-octulosonate (R03351, EC 2.7.7.38). Catalysed by 3-deoxy-manno-octulosonate cytidylyltransferase (CMP-KDO synthetase): B224_3084.

UDP-Glc biosynthesis, Glc => UDP-Glc (module M00549, complete in this genome):
1) alpha-D-Glucose => alpha-D-Glucose 6-phosphate. ATP + alpha-D-Glucose <=> ADP + alpha-D-Glucose 6-phosphate (R01786, EC 2.7.1.2). Catalysed by glucokinase: B224_3336. Alternatively: Polyphosphate + alpha-D-Glucose <=> Polyphosphate + alpha-D-Glucose 6-phosphate (R02189, EC 2.7.1.63). Catalysed by polyphosphate glucokinase: B224_4396.
2) alpha-D-Glucose 6-phosphate => D-Glucose 1-phosphate. D-Glucose 1-phosphate <=> alpha-D-Glucose 6-phosphate (R00959, EC 5.4.2.2). Catalysed by phosphoglucomutase: B224_3643.
3) D-Glucose 1-phosphate => UDP-glucose. UTP + D-Glucose 1-phosphate <=> Diphosphate + UDP-glucose (R00289, EC 2.7.7.9). Catalysed by UTP--glucose-1-phosphate uridylyltransferase: B224_0539, B224_3396.

UDP-MurNAc biosynthesis, anhMurNAc => UDP-MurNAc (module M00996, complete in this genome):
1) 1,6-Anhydro-N-acetyl-beta-muramate => N-Acetylmuramic acid 6-phosphate. ATP + 1,6-Anhydro-N-acetyl-beta-muramate + H2O <=> ADP + N-Acetylmuramic acid 6-phosphate (R12755, EC 2.7.1.170). Catalysed by anhydro-N-acetylmuramic acid kinase: B224_1083.
2) N-Acetylmuramic acid 6-phosphate => N-Acetylmuramate. N-Acetylmuramic acid 6-phosphate + H2O <=> N-Acetylmuramate + Orthophosphate (R11785, EC 3.1.3.105). Catalysed by N-acetyl-D-muramate 6-phosphate phosphatase: B224_2383.
3) N-Acetylmuramate => N-Acetylmuramic acid alpha-1-phosphate. N-Acetylmuramate + ATP <=> N-Acetylmuramic acid alpha-1-phosphate + ADP (R11024, EC 2.7.1.221). Catalysed by N-acetylmuramate 1-kinase: B224_4360.
4) N-Acetylmuramic acid alpha-1-phosphate => UDP-N-acetylmuramate. N-Acetylmuramic acid alpha-1-phosphate + UTP <=> UDP-N-acetylmuramate + Diphosphate (R11025, EC 2.7.7.99). Catalysed by N-acetyl-alpha-D-muramate 1-phosphate uridylyltransferase: B224_4359.

UDP-GlcA/GalA biosynthesis, UDP-Glc => UDP-GlcA => UDP-GalA (module M00999, complete in this genome):
1) UDP-glucose => UDP-glucuronate. UDP-glucose + H2O + 2 NAD+ <=> UDP-glucuronate + 2 NADH + 2 H+ (R00286, EC 1.1.1.22). Catalysed by UDPglucose 6-dehydrogenase: B224_3392, B224_4341.
2) UDP-glucuronate <=> UDP-D-galacturonate (R01385, EC 5.1.3.6). Catalysed by UDP-glucuronate 4-epimerase: B224_4343.

dTDP-L-Rha biosynthesis, Glc-1P => dTDP-L-Rha (module M00793, partly present):
1) D-Glucose 1-phosphate => dTDP-glucose. dTTP + D-Glucose 1-phosphate <=> Diphosphate + dTDP-glucose (R02328, EC 2.7.7.24). Catalysed by glucose-1-phosphate thymidylyltransferase: B224_3399.
2) dTDP-glucose => dTDP-4-oxo-6-deoxy-D-glucose. dTDP-glucose <=> dTDP-4-oxo-6-deoxy-D-glucose + H2O (R06513, EC 4.2.1.46). Catalysed by dTDP-glucose 4,6-dehydratase: B224_3333, B224_3397.
3) dTDP-4-oxo-6-deoxy-D-glucose => dTDP-4-dehydro-beta-L-rhamnose. Reaction R06514.
4) dTDP-4-dehydro-beta-L-rhamnose => dTDP-L-rhamnose. dTDP-L-rhamnose + NADP+ <=> dTDP-4-dehydro-beta-L-rhamnose + NADPH + H+ (R02777, EC 1.1.1.133). Catalysed by dTDP-4-dehydrorhamnose reductase: B224_3331, B224_3398.

GDP-DDmanHep biosynthesis, sedoheptulose-7P => GDP-DDmanHep (module M01028, partly present):
1) Sedoheptulose 7-phosphate <=> D-glycero-alpha-D-manno-Heptose 7-phosphate (R09769, EC 5.3.1.28). Catalysed by D-sedoheptulose 7-phosphate isomerase: B224_3591.
2) D-glycero-alpha-D-manno-Heptose 7-phosphate => D-glycero-alpha-D-manno-Heptose 1,7-bisphosphate. Reaction R09770.
3) D-glycero-alpha-D-manno-Heptose 1,7-bisphosphate => D-glycero-alpha-D-manno-Heptose 1-phosphate. D-glycero-alpha-D-manno-Heptose 1,7-bisphosphate + H2O <=> D-glycero-alpha-D-manno-Heptose 1-phosphate + Orthophosphate (R09771, EC 3.1.3.83). Catalysed by D-glycero-D-manno-heptose 1,7-bisphosphate phosphatase: B224_4979.
4) D-glycero-alpha-D-manno-Heptose 1-phosphate => GDP-D-glycero-alpha-D-manno-heptose. Reaction R09772.

Further reactions:
  D-Fructose 6-phosphate <=> D-Mannose 6-phosphate. D-Mannose 6-phosphate <=> D-Fructose 6-phosphate (R00772, EC 5.3.1.8). Catalysed by mannose-6-phosphate isomerase: B224_1274.
  alpha-D-Galactose => alpha-D-Galactose 1-phosphate. ATP + alpha-D-Galactose <=> ADP + alpha-D-Galactose 1-phosphate (R01092, EC 2.7.1.6). Catalysed by galactokinase: B224_0638.
  UDP-glucose <=> UDP-alpha-D-galactose (R00291, EC 5.1.3.2). Catalysed by UDP-glucose 4-epimerase: B224_0641, B224_4167, B224_5097.
  alpha-D-Glucose 6-phosphate <=> D-Fructose 6-phosphate (R13199, EC 5.3.1.9). Catalysed by glucose-6-phosphate isomerase: B224_5260.
  N-Acetyl-D-glucosamine => N-Acetyl-alpha-D-glucosamine 1-phosphate. N-Acetyl-D-glucosamine + ATP <=> N-Acetyl-alpha-D-glucosamine 1-phosphate + ADP (R08968, EC 2.7.1.162, 2.7.1.-). Catalysed by N-acetylmuramate 1-kinase: B224_4360.
  D-Fructose => D-Fructose 6-phosphate. ATP + D-Fructose <=> ADP + D-Fructose 6-phosphate (R00760, EC 2.7.1.4). Catalysed by fructokinase: B224_0185.

Modules complete in this genome:
  CMP-KDO biosynthesis, ribulose-5P => CMP-KDO (M00063)
  ADP-LDmanHep biosynthesis, sedoheptulose-7P => ADP-LDmanHep (M00064)
  UDP-Glc biosynthesis, Glc => UDP-Glc (M00549)
  UDP-Gal biosynthesis, Gal => UDP-Gal (M00554)
  UDP-GlcNAc biosynthesis, prokaryotes, Fru-6P => UDP-GlcNAc (M00909)
  UDP-MurNAc biosynthesis, Fru-6P => UDP-MurNAc (M00995)
  UDP-GlcA/GalA biosynthesis, UDP-Glc => UDP-GlcA => UDP-GalA (M00999)
  UDP-MurNAc biosynthesis, anhMurNAc => UDP-MurNAc (M00996)
